One subsystem of 317018.4 (emmamglass/ProbioticsAndWomensHealth), a genome-scale metabolic model of Nesterenkonia sandarakina: 30 reactions and 37 genes.
The model file names no subsystems; reactions are grouped by the subsystem or pathway that their identifiers have in BiGG, VMH, KEGG or MetaCyc, so a group may be only a fragment of its pathway.
Gene identifiers with a prefix, such as lagg:B0E33_10030, appear to be sequence matches in KEGG and can belong to other species.

1. 4-Guanidinobutanamide amidohydrolase, EC 3.5.1.4
   4-Guanidinobutanamide + H2O -> 4-Guanidinobutanoate + NH3  (cytosol)
   Genes: lagg:B0E33_10030 or mvq:MYVA_1393 or huw:FPZ11_07495 or brr:C1N80_00930 or cig:E7741_00220

2. Creatinine iminohydrolase, EC 3.5.4.1, 3.5.4.21
   Creatinine + H2O + H+ <-> N-Methylhydantoin + NH3  (cytosol)
   Genes: too:C7K38_01830 or sfa:Sfla_2548

3. 1-Pyrroline-4-hydroxy-2-carboxylate aminohydrolase (decyclizing), EC 3.5.4.22
   2,5-Dioxopentanoate + NH3 -> 1-Pyrroline-4-hydroxy-2-carboxylate + H2O + H+  (cytosol)
   Genes: orn:DV701_02225

4. rxn05124, EC 1.4.3.-, 1.4.3.M3
   gamma-L-Glutamylputrescine + H2O + O2 -> gamma-glutamyl-gamma-butyraldehyde + NH3 + H2O2  (cytosol)
   Genes: btt:HD73_0482

5. HPROa, EC 1.5.1.2
   trans-4-Hydroxy-L-proline + NAD <-> 3-Hydroxy-L-1-pyrroline-5-carboxylate + NADH + 2 H+  (cytosol)
   Genes: psni:NIBR502771_08635

6. L-hydroxyproline dehydrogenase (NADP), EC 1.5.1.2
   NADP + trans-4-Hydroxy-L-proline <-> NADPH + 2 H+ + 3-Hydroxy-L-1-pyrroline-5-carboxylate  (cytosol)
   Genes: psni:NIBR502771_08635

7. 2-N-acetyl-L-ornithine:2-oxoglutarate 5-aminotransferase, EC 2.6.1.11
   N-Acetylornithine + 2-Oxoglutarate <-> 2-Acetamido-5-oxopentanoate + L-Glutamate  (cytosol)
   Genes: acry:AC20117_16965

8. Amino-Acid N-Acetyltransferase, EC 2.3.1.1
   Acetyl-CoA + L-Glutamate -> N-Acetyl-L-glutamate + CoA + H+  (cytosol)
   Genes: cfi:Celf_2750 or dni:HX89_04325 or acry:AC20117_07835 or tsm:ASU32_21280 or pdu:PDUR_02070 or cig:E7741_05870

9. ACETYLGLUTKIN-RXN, EC 2.7.2.8
   ATP + N-Acetyl-L-glutamate <-> n-acetylglutamyl-phosphate + ADP  (cytosol)
   Genes: art:Arth_1498

10. N-Acetyl-G-Glutamyl-Phosphate Reductase, Irreversible, Mitochondrial, EC 1.2.1.38
   NADPH + H+ + n-acetylglutamyl-phosphate <-> NADP + Phosphate + 2-Acetamido-5-oxopentanoate  (cytosol)
   Genes: mick:B1A86_00007175

11. 2-N-acetyl-L-ornithine:L-glutamate N-acetyltransferase, EC 2.3.1.35
   L-Glutamate + N-Acetylornithine <-> Ornithine + N-Acetyl-L-glutamate  (cytosol)
   Genes: cig:E7741_05870

12. L-Ornithine Ammonia-Lyase (Cyclizing; L-Proline-Forming), EC 4.3.1.12
   Ornithine -> L-Proline + NH3  (cytosol)
   Genes: kpl:KPaMU14_01900

13. 1-pyrroline-5-carboxylate reductase, EC 1.5.1.2
   L-Proline + NADP <-> 1-Pyrroline-5-carboxylate + NADPH + 2 H+  (cytosol)
   Genes: psni:NIBR502771_08635

14. 1-pyrroline-5-carboxylate reductase, EC 1.5.1.2
   NAD + L-Proline <-> NADH + 2 H+ + 1-Pyrroline-5-carboxylate  (cytosol)
   Genes: psni:NIBR502771_08635

15. 2-N-acetyl-L-ornithine amidohydrolase, EC 3.5.1.14, 3.5.1.16
   H2O + N-Acetylornithine <-> Acetate + Ornithine  (cytosol)
   Genes: abas:ACPOL_2449

16. N-acetyl-L-citrulline amidohydrolase, EC 3.5.1.16
   N-Acetyl-L-citrulline + H2O <-> Acetate + Citrulline  (cytosol)
   Genes: abas:ACPOL_2449

17. Carbamoyl-phosphate:L-ornithine carbamoyltransferase, EC 2.1.3.3
   Ornithine + Carbamoylphosphate -> Phosphate + H+ + Citrulline  (cytosol)
   Genes: cig:E7741_05885

18. ATP-L-glutamate 5-phosphotransferase, EC 2.7.2.11
   ATP + L-Glutamate <-> L-Glutamyl 5-phosphate + ADP  (cytosol)
   Genes: satk:SA2016_2323

19. Glutamate-5-Semialdehyde Dehydrogenase, Glyoxysome, EC 1.2.1.41
   NADPH + H+ + L-Glutamyl 5-phosphate -> L-Glutamate5-semialdehyde + NADP + Phosphate  (cytosol)
   Genes: cig:E7741_08835

20. L-Glutamate 5-semialdehyde:NAD+ oxidoreductase, EC 1.2.1.88, 1.5.1.12
   H2O + NAD + L-Glutamate5-semialdehyde <-> NADH + L-Glutamate + 2 H+  (cytosol)
   Genes: aul:DCC27_011260

21. L-erythro-4-Hydroxyglutamate:2-oxoglutarate aminotransferase, EC 2.6.1.1, 2.6.1.23
   (2S,4R)-2-amino-4-hydroxypentanedioate + 2-Oxoglutarate <-> (2R)-2-hydroxy-4-oxopentanedioate + L-Glutamate  (cytosol)
   Genes: cig:E7741_03890 or tpe:Tpen_1417

22. Agmatinase, EC 3.5.3.11
   Agmatine + H2O -> Urea + Putrescine  (cytosol)
   Genes: aul:DCC27_008985

23. Acetyl-Coa:Putrescine N-Acetyltransferase, EC 2.3.1.57
   Putrescine + Acetyl-CoA -> N-Acetylputrescine + CoA + H+  (cytosol)
   Genes: hsn:DV733_16235 or bpu:BPUM_0481

24. Putrescine:oxygen oxidoreductase (deaminating), EC 1.4.3.10, 1.4.3.22
   H2O + O2 + Putrescine -> 4-Aminobutanal + NH3 + H2O2  (cytosol)
   Genes: kfv:AS188_01795 or agg:C1N71_12405

25. 4-Aminobutyraldehyde:NAD+ oxidoreductase, EC 1.2.1.3
   H2O + NADP + 4-Aminobutanal <-> NADPH + 2 H+ + GABA  (cytosol)
   Genes: nda:Ndas_1930 or sld:T261_0279 or bme:BMEII0141

26. 1-pyrroline dehydrogenase, EC 1.2.1.-, 1.2.1.19, 1.2.1.3
   H2O + NAD + 4-Aminobutanal <-> NADH + 2 H+ + GABA  (cytosol)
   Genes: nda:Ndas_1930 or sld:T261_0279 or bme:BMEII0141

27. N4-Acetylaminobutanal:NAD+ oxidoreductase, EC 1.2.1.3
   N4-Acetylaminobutanal + H2O + NAD <-> 4-Acetamidobutanoate + NADH + 2 H+  (cytosol)
   Genes: nda:Ndas_1930 or sld:T261_0279 or bme:BMEII0141

28. Urea-1-carboxylate amidohydrolase, EC 3.5.1.54
   Allophanate + H2O + 3 H+ -> 2 CO2 + 2 NH3  (cytosol)
   Genes: acb:A1S_1269

29. AGMATINE-DEIMINASE-RXN, EC 3.5.3.12
   H2O + Agmatine -> N-Carbamoylputrescine + NH3  (cytosol)
   Genes: psni:NIBR502771_05025

30. L-erythro-4-Hydroxyglutamate:NAD+ oxidoreductase, EC 1.5.1.12, 1.5.99.8
   4-Hydroxy-L-glutamate + NADH + 2 H+ <-> L-4-Hydroxyglutamatesemialdehyde + H2O + NAD  (cytosol)
   Genes: aul:DCC27_011260

Subsystem: Arginine and proline metabolism